One subsystem of AGORA2 Bacteroides nov ERR2221300, a genome-scale metabolic model of Bacteroides nov ERR2221300, version 2.01: 23 reactions and 20 genes.

1. 4-amino-4-deoxychorismate synthase, EC 2.6.1.85
   chorismate + L-glutamine => 4-amino-4-deoxychorismate + L-glutamate  (cytosol)
   Genes: ERR2221300.contigs.RAST.CDS.3937 or ERR2221300.contigs.RAST.CDS.3937 or ERR2221300.contigs.RAST.CDS.2793

2. 4-aminobenzoate synthase, EC 4.1.3.38
   4-amino-4-deoxychorismate => 4-Aminobenzoate + H+ + Pyruvate  (cytosol)
   Genes: ERR2221300.contigs.RAST.CDS.2792

3. dihydropteroate synthase, EC 2.5.1.15
   2-Amino-4-hydroxy-6-hydroxymethyl-7,8-dihydropteridine + 4-Aminobenzoate => Dihydropteroate + H2O  (cytosol)
   Genes: ERR2221300.contigs.RAST.CDS.624

4. dihydrofolate synthase, EC 6.3.2.12
   ATP + Dihydropteroate + L-glutamate => ADP + 7,8-Dihydrofolate + H+ + phosphate  (cytosol)
   Genes: ERR2221300.contigs.RAST.CDS.1194 and ERR2221300.contigs.RAST.CDS.1194

5. dihydrofolate reductase, EC 1.5.1.3
   7,8-Dihydrofolate + NADP+ <=> Folate + NADPH  (cytosol)
   Genes: ERR2221300.contigs.RAST.CDS.2604 or ERR2221300.contigs.RAST.CDS.2145

6. Dihydrofolate Reductase, EC 1.5.1.3
   7,8-Dihydrofolate + H+ + NADPH <=> NADP+ + 5,6,7,8-Tetrahydrofolate  (cytosol)
   Genes: ERR2221300.contigs.RAST.CDS.2145 or ERR2221300.contigs.RAST.CDS.2604

7. TetrahydrofolateL-glutamate gamma-ligase (ADP-forming), EC 6.3.2.17
   ATP + L-glutamate + 5,6,7,8-Tetrahydrofolate => ADP + H+ + phosphate + Tetrahydrofolyl-[Glu](2)  (cytosol)
   Genes: ERR2221300.contigs.RAST.CDS.1194 and ERR2221300.contigs.RAST.CDS.1194

8. Formate-Tetrahydrofolate Ligase, EC 6.3.2.17
   ATP + Formate + 5,6,7,8-Tetrahydrofolate => 10-Formyltetrahydrofolate + ADP + phosphate  (cytosol)
   Genes: ERR2221300.contigs.RAST.CDS.2809

9. Folylpolyglutamate Synthetase (10Fthf), EC 6.3.2.17
   10-Formyltetrahydrofolate + ATP + 4 L-glutamate => 10-formyltetrahydrofolate-[Glu](5) + ADP + 3 H2O + H+ + phosphate  (cytosol)
   Genes: ERR2221300.contigs.RAST.CDS.1194 and ERR2221300.contigs.RAST.CDS.1194

10. formyltetrahydrofolate deformylase, EC 3.5.1.10
   10-Formyltetrahydrofolate + H2O => Formate + H+ + 5,6,7,8-Tetrahydrofolate  (cytosol)
   Genes: ERR2221300.contigs.RAST.CDS.1218

11. Methenyltetrahydrofolate Cyclohydrolase, EC 3.5.4.9
   H2O + 5,10-Methenyltetrahydrofolate <=> 10-Formyltetrahydrofolate + H+  (cytosol)
   Genes: ERR2221300.contigs.RAST.CDS.2809 or (ERR2221300.contigs.RAST.CDS.1068 and ERR2221300.contigs.RAST.CDS.1068)

12. dihydropteroate synthase, EC 2.5.1.15
   2-Amino-4-hydroxy-6-hydroxymethyl-7,8-dihydropteridine diphosphate + 4-Aminobenzoate => Dihydropteroate + Diphosphate  (cytosol)
   Genes: ERR2221300.contigs.RAST.CDS.624

13. alkaline phosphatase (Dihydroneopterin), EC 3.1.3.1
   7,8-dihydroneopterin 3-triphosphate(4-) + 3 H2O => Dihydroneopterin + 2 H+ + 3 phosphate  (cytosol)
   Genes: ERR2221300.contigs.RAST.CDS.650 or ERR2221300.contigs.RAST.CDS.2657 or ERR2221300.contigs.RAST.CDS.1775

14. dihydroneopterin aldolase, EC 4.1.2.25
   Dihydroneopterin => 2-Amino-4-hydroxy-6-hydroxymethyl-7,8-dihydropteridine + glycolaldehyde  (cytosol)
   Genes: ERR2221300.contigs.RAST.CDS.3872

15. 2-amino-4-hydroxy-6-hydroxymethyldihydropteridine diphosphokinase, EC 2.7.6.3
   2-Amino-4-hydroxy-6-hydroxymethyl-7,8-dihydropteridine + ATP => 2-Amino-4-hydroxy-6-hydroxymethyl-7,8-dihydropteridine diphosphate + AMP + H+  (cytosol)
   Genes: ERR2221300.contigs.RAST.CDS.2802 or ERR2221300.contigs.RAST.CDS.2057

16. Meso-diaminopimelate D-dehydrogenase, EC 1.4.1.16
   meso-2,6-Diaminoheptanedioate + H2O + NADP+ <=> H+ + L-2-Amino-6-oxopimelate + NADPH + Ammonium  (cytosol)
   Genes: ERR2221300.contigs.RAST.CDS.2425

17. 5-Formethyltetrahydrofolate Cyclo-Ligase, EC 6.3.3.2
   5-formyltetrahydrofolate(2-) + ATP => ADP + 5,10-Methenyltetrahydrofolate + phosphate  (cytosol)
   Genes: ERR2221300.contigs.RAST.CDS.484

18. Methylenetetrahydrofolate Dehydrogenase (NADP), EC 1.5.1.5
   5,10-Methylenetetrahydrofolate + NADP+ <=> 5,10-Methenyltetrahydrofolate + NADPH  (cytosol)
   Genes: ERR2221300.contigs.RAST.CDS.1068 and ERR2221300.contigs.RAST.CDS.1068

19. methylenetetrahydrofolate reductase NADPH2, EC 1.5.1.20
   5-Methyltetrahydrofolate + NADP+ <=> 2 H+ + 5,10-Methylenetetrahydrofolate + NADPH  (cytosol)
   Genes: ERR2221300.contigs.RAST.CDS.3260

20. GTP 7, 8-8, 9-Dihydrolase, EC 3.5.4.16
   GTP + H2O => Formamidopyrimidine nucleoside triphosphate  (cytosol)
   Genes: ERR2221300.contigs.RAST.CDS.3436

21. Formamidopyrimidine Nucleoside Triphosphate 7, 8-8, 9-Dihydrolase, EC 3.5.4.16
   Formamidopyrimidine nucleoside triphosphate + H2O => 2,5-Diaminopyrimidine nucleoside triphosphate + Formate + H+  (cytosol)
   Genes: ERR2221300.contigs.RAST.CDS.3436

22. GTP 7, 8-8, 9-Dihydrolase, EC 3.5.4.16
   2,5-Diaminopyrimidine nucleoside triphosphate => 2,5-Diamino-6-(5-triphosphoryl-3,4-trihydroxy-2-oxopentyl)- amino-4-oxopyrimidine  (cytosol)
   Genes: ERR2221300.contigs.RAST.CDS.3436

23. 2-Amino-4-Hydroxy-6- (Erythro-1, 2, 3-Trihydroxypropyl) Dihydropteridine Triphosphate 7, 8-8, 9-Dihydrolase, EC 3.5.4.16
   7,8-dihydroneopterin 3-triphosphate(4-) + H2O => 2,5-Diamino-6-(5-triphosphoryl-3,4-trihydroxy-2-oxopentyl)- amino-4-oxopyrimidine  (cytosol)
   Genes: ERR2221300.contigs.RAST.CDS.3436

Subsystem: Folate metabolism